# Cardiolipin Biosynthesis CL(13:0/a-15:0/20:0/a-21:0) (SMP0196538)

Organism: Homo sapiens
Category: Metabolite Pathway / Metabolic

## Summary
Cardiolipin (CL) is an important component of the inner mitochondrial membrane where it constitutes about 20% of the total lipid composition. It is essential for the optimal function of numerous enzymes that are involved in mitochondrial energy metabolism (Wikipedia). Cardiolipin biosynthesis occurs mainly in the mitochondria, but there also exists an alternative synthesis route for CDP-diacylglycerol that takes place in the endoplasmic reticulum. This second route may supplement this pathway. All membrane-localized enzymes are coloured dark green in the image. First, dihydroxyacetone phosphate (or glycerone phosphate) from glycolysis is used by the cytosolic enzyme glycerol-3-phosphate dehydrogenase [NAD(+)] to synthesize sn-glycerol 3-phosphate. Second, the mitochondrial outer membrane enzyme glycerol-3-phosphate acyltransferase esterifies an acyl-group to the sn-1 position of sn-glycerol 3-phosphate to form 1-acyl-sn-glycerol 3-phosphate (lysophosphatidic acid or LPA). Third, the enzyme 1-acyl-sn-glycerol-3-phosphate acyltransferase converts LPA into phosphatidic acid (PA or 1,2-diacyl-sn-glycerol 3-phosphate) by esterifying an acyl-group to the sn-2 position of the glycerol backbone. PA is then transferred to the inner mitochondrial membrane to continue cardiolipin synthesis. Fourth, magnesium-dependent phosphatidate cytidylyltransferase catalyzes the conversion of PA into CDP-diacylglycerol. Fifth, CDP-diacylglycerol--glycerol-3-phosphate 3-phosphatidyltransferase synthesizes phosphatidylglycerophosphate (PGP). Sixth, phosphatidylglycerophosphatase and protein-tyrosine phosphatase dephosphorylates PGP to form phosphatidylglycerol (PG). Last, cardiolipin synthase catalyzes the synthesis of cardiolipin by transferring a phosphatidyl group from a second CDP-diacylglycerol to PG. It requires a divalent metal cation cofactor.

## References
PMID 16678169, PMID 21173190, PMID 22409430, PMID 16460752, PMID 24549054, PMID 7772607, PMID 14702039, PMID 17974005